One subsystem of S80_minglc_871_04-11-2021 (andreas-wagner-uzh/community-assembly-2022), a genome-scale metabolic model of an organism or community that the file does not name: 5 reactions.
The model file names no subsystems; reactions are grouped by the subsystem or pathway that their identifiers have in BiGG, VMH, KEGG or MetaCyc, so a group may be only a fragment of its pathway.

- H2O + L-Rhamno-1,4-lactone <-> L-Rhamnonate in the cytosol. L-rhamno-1,4-lactone lactonohydrolase, no gene assigned.
- NAD + sbt-D <-> NADH + H+ + fru in the cytosol. D-Glucitol:NAD+ 2-oxidoreductase, no gene assigned.
- H2O + mnl1p <-> Phosphate + mnl in the cytosol. D-Mannitol-1-phosphate phosphohydrolase, no gene assigned.
- D-fructose-1-phosphate <-> Glycerone-phosphate + glyald in the cytosol. D-Fructose 1-phosphate D-glyceraldehyde-3-phosphate-lyase, no gene assigned.
- H2O + D-Fructose 2,6-bisphosphate -> Phosphate + 6-O-phosphonato-beta-D-fructofuranose in the cytosol. 3.1.3.46-RXN, no gene assigned.

Subsystem: Fructose and mannose metabolism